AGORA2 Escherichia coli KTE158: Lipopolysaccharide biosynthesis
Organism: Escherichia coli KTE158
30 reactions and 33 genes.

1. 3-deoxy-D-manno-octulosonic-acid 8-phosphate synthease, reversible (KDOPSr), EC 2.5.1.55
   D-Arabinose 5-phosphate + Water + Phosphoenolpyruvate <=> 3-Deoxy-D-manno-octulosonate 8-phosphate + hydrogenphosphate  (cytosol)
   Genes: A31C_RS13165

2. 3-deoxy-manno-octulosonate-8-phosphatase (KDOPP), EC 3.1.3.45
   Water + 3-Deoxy-D-manno-octulosonate 8-phosphate => 3-Deoxy-D-manno-2-octulosonate + hydrogenphosphate  (cytosol)
   Genes: WP_000030006.1 or A31C_RS03310

3. 3-deoxy-manno-octulosonate cytidylyltransferase (KDOCT2), EC 2.7.7.38
   CTP + 3-Deoxy-D-manno-2-octulosonate => CMP-3-deoxy-D-manno-octulosonate + Diphosphate  (cytosol)
   Genes: (A31C_RS14810 or WP_000011612.1 or A31C_RS04525 or WP_001596179.1) or (A31C_RS12505 or WP_000922446.1 or A31C_RS19055)

4. 3-deoxy-D-manno-octulosonic acid transferase (CDOSKT), EC 2.4.99.13
   CMP-3-deoxy-D-manno-octulosonate + KDO-lipid IV(A) <=> CMP + proton + KDO(2)-lipid IV(A)  (cytosol)

5. Endotoxin Synthesis (lauroyl transferase) (EDTXS1), EC 2.3.1.-
   Dodecanoyl-ACP (n-C12:0ACP) + KDO(2)-lipid IV(A) => acyl carrier protein + KDO(2)-lipid IV(A) with laurate  (cytosol)
   Genes: A31C_RS07460 or A31C_RS10150 or A31C_RS14260

6. Endotoxin Synthesis (myristoyl transferase) (EDTXS2), EC 2.3.1.-
   KDO(2)-lipid IV(A) with laurate + Myristoyl-ACP (n-C14:0ACP) => acyl carrier protein + KDO(2)-lipid (A)  (cytosol)

7. heptosyltransferase I (LPS core synthesis) (HEPT1), EC 2.4.1.-
   ADP-L-glycero-D-manno-heptose + KDO(2)-lipid (A) => ADP + proton + heptosyl-kdo2-lipidA  (cytosol)
   Genes: A31C_RS01135

8. heptosyltransferase II (LPS core synthesis) (HEPT2), EC 2.4.1.-
   ADP-L-glycero-D-manno-heptose + heptosyl-kdo2-lipidA => ADP + proton + heptosyl-heptosyl-kdo2-lipidA  (cytosol)
   Genes: A31C_RS01140

9. LPS heptose kinase I (LPS core synthesis) (HEPK1), EC 2.7.1.166
   ATP + heptosyl-heptosyl-kdo2-lipidA => ADP + proton + phospho-heptosyl-heptosyl-kdo2-lipidA  (cytosol)
   Genes: A31C_RS01105

10. heptosyltransferase III (LPS core synthesis) (HEPT3), EC 2.4.1.-
   ADP-L-glycero-D-manno-heptose + phospho-heptosyl-heptosyl-kdo2-lipidA => ADP + proton + heptosyl-phospho-heptosyl-heptosyl-kdo2-lipidA  (cytosol)
   Genes: A31C_RS01095

11. LPS heptose kinase II (LPS core synthesis) (HEPK2), EC 2.7.1.167
   ATP + heptosyl-phospho-heptosyl-heptosyl-kdo2-lipidA => ADP + proton + phospho-heptosyl-phospho-heptosyl-heptosyl-kdo2-lipidA  (cytosol)
   Genes: A31C_RS01115

12. 3-deoxy-D-manno-octulosonic acid transferase III (LPS core biosynthesis) (MOAT3C), EC 2.4.99.12
   CMP-3-deoxy-D-manno-octulosonate + phospho-heptosyl-phospho-heptosyl-heptosyl-kdo2-lipidA => CMP + proton + kdo-phospho-heptosyl-phospho-heptosyl-heptosyl-kdo2-lipidA  (cytosol)

13. rhamnosyltransferase I (LPS core biosynthesis) (RHAT1), EC 2.4.1.-
   dTDP-L-rhamnose + kdo-phospho-heptosyl-phospho-heptosyl-heptosyl-kdo2-lipidA => dTDP + proton + inner core oligosaccharide lipid A (E coli)  (cytosol)

14. glucosyltransferase I (LPS core synthesis) (GLCTR1), EC 2.4.1.-
   inner core oligosaccharide lipid A (E coli) + UDPglucose => glucosyl-inner core oligosaccharide lipid A + proton + UDP  (cytosol)
   Genes: A31C_RS01100

15. galactosyltransferase I (LPS core synthesis) (GALT1), EC 2.4.1.-
   glucosyl-inner core oligosaccharide lipid A + UDPglucose => galactosyl-glucosyl-inner core oligosaccharide lipid A + proton + UDP  (cytosol)

16. glucosyltransferase II (LPS core synthesis) (GLCTR2), EC 2.4.1.-
   galactosyl-glucosyl-inner core oligosaccharide lipid A + UDPglucose => glucosyl-galactosyl-glucosyl-inner core oligosaccharide lipid A + proton + UDP  (cytosol)
   Genes: A31C_RS01110

17. glucosyltransferase III (LPS core synthesis) (GLCTR3), EC 2.4.1.-
   glucosyl-galactosyl-glucosyl-inner core oligosaccharide lipid A + UDPglucose => glucosyl-glucosyl-galactosyl-glucosyl-inner core oligosaccharide lipid A + proton + UDP  (cytosol)

18. heptosyltransferase IV (LPS core synthesis) (HEPT4), EC 2.4.1.56
   ADP-L-glycero-D-manno-heptose + glucosyl-glucosyl-galactosyl-glucosyl-inner core oligosaccharide lipid A => ADP + core oligosaccharide lipid A + proton  (cytosol)
   Genes: A31C_RS01125

19. 3-deoxy-D-manno-octulosonic acid transferase (MOAT), EC 2.4.99.12
   CMP-3-deoxy-D-manno-octulosonate + 2,3,23-Tetrakis(beta-hydroxymyristoyl)-D-glucosaminyl-1,6-beta-D-glucosamine 1,4-bisphosphate => CMP + proton + KDO-lipid IV(A)  (cytosol)

20. sedoheptulose 7-phosphate isomerase (reversible) (S7PIr), EC 5.3.1.-
   Sedoheptulose 7-phosphate <=> D-Glycero-D-manno-heptose 7-phosphate  (cytosol)

21. D-glycero-D-manno-heptose 7-phosphate kinase (GMHEPK), EC 2.7.1.167, 2.7.7.70
   ATP + D-Glycero-D-manno-heptose 7-phosphate => ADP + D-Glycero-D-manno-heptose 1,7-bisphosphate + proton  (cytosol)

22. D-glycero-D-manno-heptose 1,7-bisphosphate phosphatase (GMHEPPA), EC 3.1.3.82, 3.1.3.83
   D-Glycero-D-manno-heptose 1,7-bisphosphate + Water => D-Glycero-D-manno-heptose 1-phosphate + hydrogenphosphate  (cytosol)
   Genes: A31C_RS18925 or WP_001309561.1

23. D-glycero-D-manno-hepose 1-phosphate adenyltransferase (GMHEPAT), EC 2.7.1.167, 2.7.7.70
   ATP + D-Glycero-D-manno-heptose 1-phosphate + proton => ADP-D-glycero-D-manno-heptose + Diphosphate  (cytosol)

24. ADP-D-glycero-D-manno-heptose epimerase (AGMHE), EC 5.1.3.20
   ADP-D-glycero-D-manno-heptose => ADP-L-glycero-D-manno-heptose  (cytosol)
   Genes: A31C_RS01145 or WP_001309184.1

25. dTDP-4-dehydrorhamnose reductase, reversible (TDPDRRr), EC 1.1.1.133
   dTDP-4-dehydro-6-deoxy-L-mannose(2-) + proton + Nicotinamide adenine dinucleotide phosphate - reduced <=> dTDP-L-rhamnose + Nicotinamide adenine dinucleotide phosphate  (cytosol)

26. UDP-3-O-acetylglucosamine deacetylase (UHGADA), EC 3.5.1.108
   Water + UDP-3-O-(3-hydroxytetradecanoyl)-N-acetylglucosamine => Acetate + UDP-3-O-(3-hydroxytetradecanoyl)-D-glucosamine  (cytosol)
   Genes: A31C_RS19430 or WP_000595482.1

27. UDP-3-O-(3-hydroxymyristoyl)glucosamine acyltransferase (U23GAAT), EC 2.3.1.191
   (R)-3-Hydroxytetradecanoyl-[acyl-carrier protein] + UDP-3-O-(3-hydroxytetradecanoyl)-D-glucosamine => acyl carrier protein + proton + UDP-2,3-bis(3-hydroxytetradecanoyl)glucosamine  (cytosol)
   Genes: A31C_RS19035

28. Lipid A disaccaride synthase (LPADSS), EC 2.4.1.182
   2,3-Bis(3-hydroxytetradecanoyl)-beta-D-glucosaminyl 1-phosphate + UDP-2,3-bis(3-hydroxytetradecanoyl)glucosamine => proton + Lipid A Disaccharide + UDP  (cytosol)
   Genes: A31C_RS19020 or WP_000139685.1

29. Tetraacyldisaccharide 4kinase (TDSK), EC 2.7.1.130
   ATP + Lipid A Disaccharide => ADP + proton + 2,3,23-Tetrakis(beta-hydroxymyristoyl)-D-glucosaminyl-1,6-beta-D-glucosamine 1,4-bisphosphate  (cytosol)
   Genes: A31C_RS14825 or WP_000570555.1

30. UDP-sugar hydrolase (USHD), EC 3.6.1.45
   Water + UDP-2,3-bis(3-hydroxytetradecanoyl)glucosamine => 2 proton + 2,3-Bis(3-hydroxytetradecanoyl)-beta-D-glucosaminyl 1-phosphate + UMP  (cytosol)
   Genes: A31C_RS17180

Genes: A31C_RS01145, WP_001309184.1, A31C_RS07460, A31C_RS10150, A31C_RS14260, A31C_RS01100, A31C_RS01110, A31C_RS18925, WP_001309561.1, A31C_RS01105, A31C_RS01115, A31C_RS01135, A31C_RS01140, A31C_RS01095, A31C_RS01125, A31C_RS14810, WP_000011612.1, A31C_RS04525, WP_001596179.1, A31C_RS12505, WP_000922446.1, A31C_RS19055, WP_000030006.1, A31C_RS03310, A31C_RS13165, A31C_RS19020, WP_000139685.1, A31C_RS14825, WP_000570555.1, A31C_RS19035, A31C_RS19430, WP_000595482.1, A31C_RS17180